Inositol catabolism in Clostridium tetani E88
Subsystem of Clostridium_tetani_E88_SEED_model (yw595/SEED), a genome-scale metabolic model of Clostridium tetani E88. It holds 6 reactions and 7 genes.

1. myo-Inositol:NAD+ 2-oxidoreductase, EC 1.1.1.18
   NAD + L-Inositol <=> NADH + H+ + 2-Inosose  (cytosol)
   Genes: peg.419 and peg.421

2. 2,4,6/3,5-Pentahydroxycyclohexanone hydro-lyase, EC 4.2.1.44
   2-Inosose => H2O + DKDI  (cytosol)
   Genes: peg.420

3. rxn12147, EC 3.7.1.-, 3.7.1.22
   H2O + DKDI => H+ + 5-Deoxy glucuronic acid  (cytosol)
   Genes: peg.418

4. rxn12146, EC 5.3.1.-
   5-Deoxy glucuronic acid <=> DKH  (cytosol)
   Genes: peg.417

5. ATP:5-dehydro-2-deoxy-D-gluconate 6-phosphotransferase, EC 2.7.1.92
   ATP + DKH <=> ADP + DKHP  (cytosol)
   Genes: peg.416 and peg.417

6. 5-Dehydro-2-deoxy-D-glyconate-6-phosphate, EC 4.1.2.29
   DKHP <=> Glycerone-phosphate + 3-Oxopropanoate  (cytosol)
   Genes: peg.415

Genes: peg.419, peg.421, peg.416, peg.417, peg.418, peg.415, peg.420